One subsystem of KBase model GCF_000144605.1, a genome-scale metabolic model of Brevundimonas subvibrioides ATCC 15264: 23 reactions and 26 genes.
The model file names no subsystems; reactions are grouped by the subsystem or pathway that their identifiers have in BiGG, VMH, KEGG or MetaCyc, so a group may be only a fragment of its pathway.

1. ATP:L-aspartate 4-phosphotransferase, EC 2.7.2.4
   ATP + L-Aspartate <=> ADP + 4-Phospho-L-aspartate  (cytosol)
   Genes: BRESU_RS01565

2. L-Aspartate-4-semialdehyde:NADP+ oxidoreductase (phosphorylating), EC 1.2.1.11
   NADPH + H+ + 4-Phospho-L-aspartate => NADP + Phosphate + L-Aspartate4-semialdehyde  (cytosol)
   Genes: BRESU_RS02230

3. L-Homoserine:NAD+ oxidoreductase, EC 1.1.1.3
   NAD + L-Homoserine <=> NADH + H+ + L-Aspartate4-semialdehyde  (cytosol)
   Genes: BRESU_RS05315

4. L-Homoserine:NADP+ oxidoreductase, EC 1.1.1.3
   NADP + L-Homoserine <=> NADPH + H+ + L-Aspartate4-semialdehyde  (cytosol)
   Genes: BRESU_RS05315

5. D-Glycerate:NADP+ 2-oxidoreductase, EC 1.1.1.79, 1.1.1.81
   NADP + Glycerate <=> NADPH + H+ + Hydroxypyruvate  (cytosol)
   Genes: BRESU_RS02890

6. D-Glycerate:NAD+ 2-oxidoreductase, EC 1.1.1.26, 1.1.1.29, 1.1.1.81
   NAD + Glycerate <=> NADH + H+ + Hydroxypyruvate  (cytosol)
   Genes: BRESU_RS02890

7. ATP:L-homoserine O-phosphotransferase, EC 2.7.1.39
   ATP + L-Homoserine <=> ADP + H+ + O-Phospho-L-homoserine  (cytosol)
   Genes: BRESU_RS05320

8. O-phospho-L-homoserine phosphate-lyase (adding water;L-threonine-forming), EC 4.2.3.1, 4.2.99.2
   H2O + O-Phospho-L-homoserine => Phosphate + L-Threonine  (cytosol)
   Genes: BRESU_RS05330

9. L-threonine ammonia-lyase (2-oxobutanoate-forming), EC 4.3.1.19
   L-Threonine => NH3 + 2-Oxobutyrate  (cytosol)
   Genes: BRESU_RS04720 or BRESU_RS04795

10. L-Threonine:NAD+ oxidoreductase, EC 1.1.1.103
   NAD + L-Threonine <=> NADH + H+ + L-2-Amino-acetoacetate  (cytosol)
   Genes: BRESU_RS13630

11. Acetyl-CoA:glycine C-acetyltransferase, EC 2.3.1.29
   Acetyl-CoA + Glycine <=> CoA + L-2-Amino-acetoacetate  (cytosol)
   Genes: BRESU_RS13640

12. L-threonine acetaldehyde-lyase (glycine-forming), EC 4.1.2.5
   L-Threonine <=> Glycine + Acetaldehyde  (cytosol)
   Genes: BRESU_RS11185

13. 5,10-Methylenetetrahydrofolate:glycine hydroxymethyltransferase, EC 2.1.2.1
   H2O + Glycine + 5-10-Methylenetetrahydrofolate <=> L-Serine + Tetrahydrofolate  (cytosol)
   Genes: BRESU_RS09325

14. L-serine hydro-lyase [adding 1-C-(indol-3-yl)glycerol 3-phosphate; L-tryptophan and glyceraldehyde-3-phosphate-forming], EC 4.2.1.20
   L-Serine + Indoleglycerol phosphate => H2O + L-Tryptophan + Glyceraldehyde3-phosphate  (cytosol)
   Genes: BRESU_RS16085 and BRESU_RS16075

15. S-aminomethyldihydrolipoylprotein:(6S)-tetrahydrofolate aminomethyltransferase (ammonia-forming), EC 2.1.2.10
   Tetrahydrofolate + S-Aminomethyldihydrolipoylprotein => NH3 + 5-10-Methylenetetrahydrofolate + Dihydrolipolprotein  (cytosol)
   Genes: BRESU_RS13530 and BRESU_RS13525

16. dihydrolipoylprotein:NAD+ oxidoreductase, EC 1.8.1.4
   NAD + Dihydrolipolprotein <=> NADH + H+ + Lipoylprotein  (cytosol)
   Genes: BRESU_RS13525 or (BRESU_RS13520 and BRESU_RS13525 and BRESU_RS13515)

17. glycine:lipoylprotein oxidoreductase (decarboxylating and acceptor-aminomethylating), EC 1.4.4.2
   Glycine + H+ + Lipoylprotein => CO2 + S-Aminomethyldihydrolipoylprotein  (cytosol)
   Genes: BRESU_RS13515 or BRESU_RS13520

18. glycine:oxygen oxidoreductase (deaminating), EC 1.4.3.19, 1.4.3.2, 1.4.3.3
   H2O + O2 + Glycine => NH3 + H2O2 + Glyoxalate  (cytosol)
   Genes: BRESU_RS07270

19. Succinyl-CoA:glycine C-succinyl-transferase(decarboxylating), EC 2.3.1.37
   Glycine + H+ + Succinyl-CoA => CoA + CO2 + 5-Aminolevulinate  (cytosol)
   Genes: BRESU_RS10385 and BRESU_RS09315 and BRESU_RS15365

20. O-phospho-L-serine phosphohydrolase, EC 3.1.3.3
   H2O + phosphoserine => Phosphate + L-Serine  (cytosol)
   Genes: BRESU_RS08440

21. 3-Phospho-D-glycerate:NAD+ 2-oxidoreductase, EC 1.1.1.95
   NAD + 3-Phosphoglycerate <=> NADH + H+ + 3-Phosphonooxypyruvate  (cytosol)
   Genes: BRESU_RS11495 and BRESU_RS08440

22. 3-Phosphoserine:2-oxoglutarate aminotransferase, EC 2.6.1.52
   2-Oxoglutarate + phosphoserine <=> L-Glutamate + 3-Phosphonooxypyruvate  (cytosol)
   Genes: BRESU_RS06305

23. L-cystathionine cysteine-lyase (deaminating; 2-oxobutanoate-forming), EC 4.4.1.1
   H2O + Cystathionine => NH3 + L-Cysteine + 2-Oxobutyrate  (cytosol)
   Genes: BRESU_RS07925

Subsystem: Glycine, serine and threonine metabolism